A KEGG organism pathway
Organism: Brevibacillus sedimenti (Prokaryotes > Bacteria > Bacilli > Brevibacillus)
Derived from the reference map by orthology, which does not show that the pathway is active here.
Only part of this genome's gene assignments is listed here.

Reaction sequence 1
(1) D-Fructose 6-phosphate => D-Glucosamine 6-phosphate. L-Glutamine + D-Fructose 6-phosphate <=> L-Glutamate + D-Glucosamine 6-phosphate (R00768, EC 2.6.1.16). Catalysed by glutamine---fructose-6-phosphate transaminase (isomerizing): glmS (IRT44_06625).
(2) D-Glucosamine 6-phosphate => alpha-D-Glucosamine 1-phosphate. alpha-D-Glucosamine 1-phosphate <=> D-Glucosamine 6-phosphate (R02060, EC 5.4.2.10). Catalysed by phosphoglucosamine mutase: IRT44_06620.
(3) alpha-D-Glucosamine 1-phosphate => N-Acetyl-alpha-D-glucosamine 1-phosphate. Acetyl-CoA + alpha-D-Glucosamine 1-phosphate <=> CoA + N-Acetyl-alpha-D-glucosamine 1-phosphate (R05332, EC 2.3.1.157). Catalysed by bifunctional UDP-N-acetylglucosamine pyrophosphorylase / glucosamine-1-phosphate N-acetyltransferase: glmU (IRT44_05670).
(4) N-Acetyl-alpha-D-glucosamine 1-phosphate => UDP-N-acetyl-alpha-D-glucosamine. UTP + N-Acetyl-alpha-D-glucosamine 1-phosphate <=> Diphosphate + UDP-N-acetyl-alpha-D-glucosamine (R00416, EC 2.7.7.23). Catalysed by bifunctional UDP-N-acetylglucosamine pyrophosphorylase / glucosamine-1-phosphate N-acetyltransferase: glmU.
(5) UDP-N-acetyl-alpha-D-glucosamine => UDP-N-acetyl-3-(1-carboxyvinyl)-D-glucosamine. Phosphoenolpyruvate + UDP-N-acetyl-alpha-D-glucosamine <=> UDP-N-acetyl-3-(1-carboxyvinyl)-D-glucosamine + Orthophosphate (R00660, EC 2.5.1.7). Catalysed by UDP-N-acetylglucosamine 1-carboxyvinyltransferase: murA (IRT44_04000), IRT44_04265, murA (IRT44_18460).
(6) UDP-N-acetyl-3-(1-carboxyvinyl)-D-glucosamine => UDP-N-acetylmuramate. UDP-N-acetylmuramate + NAD+ <=> UDP-N-acetyl-3-(1-carboxyvinyl)-D-glucosamine + NADH + H+ (R03191, EC 1.3.1.98). Catalysed by UDP-N-acetylmuramate dehydrogenase: murB (IRT44_18465). Alternatively: UDP-N-acetylmuramate + NADP+ <=> UDP-N-acetyl-3-(1-carboxyvinyl)-D-glucosamine + NADPH + H+ (R03192, EC 1.3.1.98). Catalysed by UDP-N-acetylmuramate dehydrogenase: murB.

Reaction sequence 2
(1) D-Fructose 6-phosphate <=> D-Mannose 6-phosphate. D-Mannose 6-phosphate <=> D-Fructose 6-phosphate (R00772, EC 5.3.1.8). Catalysed by mannose-6-phosphate isomerase: manA (IRT44_09415); mannose-1-phosphate guanylyltransferase / mannose-6-phosphate isomerase: IRT44_11195.
(2) D-Mannose 6-phosphate <=> D-Mannose 1-phosphate (R01818, EC 5.4.2.8). Catalysed by phosphomannomutase / phosphoglucomutase: IRT44_09410; mannose-1-phosphate guanylyltransferase / phosphomannomutase: IRT44_18240.
(3) D-Mannose 1-phosphate => GDP-mannose. GTP + D-Mannose 1-phosphate <=> Diphosphate + GDP-mannose (R00885, EC 2.7.7.13). Catalysed by mannose-1-phosphate guanylyltransferase / mannose-6-phosphate isomerase: IRT44_11195; mannose-1-phosphate guanylyltransferase / phosphomannomutase: IRT44_18240.

Reaction sequence 3
(1) alpha-D-Galactose => alpha-D-Galactose 1-phosphate. ATP + alpha-D-Galactose <=> ADP + alpha-D-Galactose 1-phosphate (R01092, EC 2.7.1.6). Catalysed by galactokinase: IRT44_01730.
(2) alpha-D-Galactose 1-phosphate => UDP-alpha-D-galactose. UDP-glucose + alpha-D-Galactose 1-phosphate <=> D-Glucose 1-phosphate + UDP-alpha-D-galactose (R00955, EC 2.7.7.12). Catalysed by UDPglucose--hexose-1-phosphate uridylyltransferase: galT (IRT44_01725).

Reaction sequence 4
(1) GDP-mannose => GDP-4-dehydro-6-deoxy-D-mannose. GDP-mannose <=> GDP-4-dehydro-6-deoxy-D-mannose + H2O (R00888, EC 4.2.1.47). Catalysed by GDPmannose 4,6-dehydratase: gmd (IRT44_11250).
(2) GDP-4-dehydro-6-deoxy-D-mannose => GDP-L-fucose. GDP-L-fucose + NADP+ <=> GDP-4-dehydro-6-deoxy-D-mannose + NADPH + H+ (R05692, EC 1.1.1.271). Catalysed by GDP-L-fucose synthase: IRT44_11200.

Reaction sequence 5
(1) UDP-glucose => UDP-glucuronate. UDP-glucose + H2O + 2 NAD+ <=> UDP-glucuronate + 2 NADH + 2 H+ (R00286, EC 1.1.1.22). Catalysed by UDPglucose 6-dehydrogenase: IRT44_14690, IRT44_19070.
(2) UDP-glucuronate <=> UDP-D-galacturonate (R01385, EC 5.1.3.6). Catalysed by UDP-glucuronate 4-epimerase: IRT44_19045.

Reaction sequence 6
(1) UDP-N-acetyl-alpha-D-glucosamine <=> UDP-N-acetyl-D-mannosamine (R00420, EC 5.1.3.14). Catalysed by UDP-N-acetylglucosamine 2-epimerase (non-hydrolysing): wecB (IRT44_04165).
(2) UDP-N-acetyl-D-mannosamine => UDP-N-acetyl-D-mannosaminouronate. UDP-N-acetyl-D-mannosamine + 2 NAD+ + H2O <=> UDP-N-acetyl-D-mannosaminouronate + 2 NADH + 2 H+ (R03317, EC 1.1.1.336). Catalysed by UDP-N-acetyl-D-mannosaminuronic acid dehydrogenase: IRT44_10835.

Reaction sequence 7 (genes listed for only part of it)
(1) alpha-D-Glucose => alpha-D-Glucose 6-phosphate. ATP + alpha-D-Glucose <=> ADP + alpha-D-Glucose 6-phosphate (R01786, EC 2.7.1.2). Catalysed by glucokinase: IRT44_08155.
(2) alpha-D-Glucose 6-phosphate => D-Glucose 1-phosphate. D-Glucose 1-phosphate <=> alpha-D-Glucose 6-phosphate (R00959, EC 5.4.2.2). Catalysed by phosphoglucomutase: IRT44_01715; phosphomannomutase / phosphoglucomutase: IRT44_09410.
(3) D-Glucose 1-phosphate => UDP-glucose. Reaction R00289.

Further reactions
  D-Glucose 1-phosphate => dTDP-glucose. dTTP + D-Glucose 1-phosphate <=> Diphosphate + dTDP-glucose (R02328, EC 2.7.7.24). Catalysed by glucose-1-phosphate thymidylyltransferase: IRT44_14675.
  UDP-N-acetyl-alpha-D-glucosamine => UDP-N-acetyl-2-amino-2-deoxy-D-glucuronate. UDP-N-acetyl-alpha-D-glucosamine + 2 NAD+ + H2O <=> UDP-N-acetyl-2-amino-2-deoxy-D-glucuronate + 2 NADH + 2 H+ (R00421, EC 1.1.1.136). Catalysed by UDP-N-acetyl-D-glucosamine dehydrogenase: IRT44_14970.
  1,6-Anhydro-N-acetyl-beta-muramate => N-Acetylmuramic acid 6-phosphate. ATP + 1,6-Anhydro-N-acetyl-beta-muramate + H2O <=> ADP + N-Acetylmuramic acid 6-phosphate (R12755, EC 2.7.1.170). Catalysed by anhydro-N-acetylmuramic acid kinase: IRT44_10580.
  UDP-glucose <=> UDP-alpha-D-galactose (R00291, EC 5.1.3.2). Catalysed by UDP-glucose 4-epimerase: galE (IRT44_01720).
  alpha-D-Glucose 6-phosphate <=> D-Fructose 6-phosphate (R13199, EC 5.3.1.9). Catalysed by glucose-6-phosphate isomerase: IRT44_08615.
  D-Fructose => D-Fructose 6-phosphate. ATP + D-Fructose <=> ADP + D-Fructose 6-phosphate (R00760, EC 2.7.1.4). Catalysed by fructokinase: IRT44_17050.

The pathway described above: Biosynthesis of nucleotide sugars - Brevibacillus sedimenti
KEGG pathway ased01250
Class: Pathway map

Modules complete in this genome
  UDP-Gal biosynthesis, Gal => UDP-Gal (M00554)
  UDP-GlcNAc biosynthesis, prokaryotes, Fru-6P => UDP-GlcNAc (M00909)
  UDP-MurNAc biosynthesis, Fru-6P => UDP-MurNAc (M00995)
  GDP-L-Fuc biosynthesis, GDP-Man => GDP-L-Fuc (M01016)
  UDP-GlcA/GalA biosynthesis, UDP-Glc => UDP-GlcA => UDP-GalA (M00999)
  UDP-ManNAcA biosynthesis, UDP-GlcNAc => UDP-ManNAcA (M01014)
  GDP-Man biosynthesis, Fru-6P => GDP-Man (M01000)
